linoleate biosynthesis I (plants) in an organism or community that the file does not name
Subsystem of Model Exported from COBRA Toolbox (duartetorreserick/Genome-scale_metabolic_reconstruction), a genome-scale metabolic model of an organism or community that the file does not name. It holds 3 reactions and 4 genes.
The model file names no subsystems; reactions are grouped by the subsystem or pathway that their identifiers have in BiGG, VMH, KEGG or MetaCyc, so a group may be only a fragment of its pathway.

1. RXN-16036, EC 1.14.19.23
   2 H+ + oxygen + 2 a reduced ferredoxin [iron-sulfur] cluster + a [glycerolipid]-oleate → 2 H2O + a [glycerolipid]-linoleate + 2 an oxidized ferredoxin [iron-sulfur] cluster  (cytosol)
   Genes: G_PHVUL.003G156600 [PHVUL.003G156600]

2. RXN-16045, EC 2.3.1.23
   CoA + a [glycerolipid]-linoleate → linoleoyl-CoA + a glycerolipid  (cytosol)

3. RXN-9669, EC 1.14.19.22
   2 H+ + oxygen + 2 a ferrocytochrome b5 + a [glycerolipid]-oleate → 2 H2O + a [glycerolipid]-linoleate + 2 a ferricytochrome b5  (cytosol)
   Genes: G_PHVUL.007G023400 [PHVUL.007G023400] or G_PHVUL.007G259500 [PHVUL.007G259500] or G_PHVUL.001G142100 [PHVUL.001G142100]

Genes: G_PHVUL.003G156600, G_PHVUL.007G023400, G_PHVUL.007G259500, G_PHVUL.001G142100